# Cardiolipin Biosynthesis CL(18:2(9Z,12Z)/22:6(4Z,7Z,10Z,13Z,16Z,19Z)/22:5(4Z,7Z,10Z,13Z,16Z)/18:2(9Z,12Z)) (SMP0071956, PW072972)

Organism: Mus musculus
Category: Metabolic

## Summary
Cardiolipin (CL) is an important component of the inner mitochondrial membrane where it constitutes about 20% of the total lipid composition. It is essential for the optimal function of numerous enzymes that are involved in mitochondrial energy metabolism (Wikipedia). Cardiolipin biosynthesis occurs mainly in the mitochondria, but there also exists an alternative synthesis route for CDP-diacylglycerol that takes place in the endoplasmic reticulum. This second route may supplement this pathway. All membrane-localized enzymes are coloured dark green in the image. First, dihydroxyacetone phosphate (or glycerone phosphate) from glycolysis is used by the cytosolic enzyme glycerol-3-phosphate dehydrogenase [NAD(+)] to synthesize sn-glycerol 3-phosphate. Second, the mitochondrial outer membrane enzyme glycerol-3-phosphate acyltransferase esterifies an acyl-group to the sn-1 position of sn-glycerol 3-phosphate to form 1-acyl-sn-glycerol 3-phosphate (lysophosphatidic acid or LPA). Third, the enzyme 1-acyl-sn-glycerol-3-phosphate acyltransferase converts LPA into phosphatidic acid (PA or 1,2-diacyl-sn-glycerol 3-phosphate) by esterifying an acyl-group to the sn-2 position of the glycerol backbone. PA is then transferred to the inner mitochondrial membrane to continue cardiolipin synthesis. Fourth, magnesium-dependent phosphatidate cytidylyltransferase catalyzes the conversion of PA into CDP-diacylglycerol. Fifth, CDP-diacylglycerol--glycerol-3-phosphate 3-phosphatidyltransferase synthesizes phosphatidylglycerophosphate (PGP). Sixth, phosphatidylglycerophosphatase and protein-tyrosine phosphatase dephosphorylates PGP to form phosphatidylglycerol (PG). Last, cardiolipin synthase catalyzes the synthesis of cardiolipin by transferring a phosphatidyl group from a second CDP-diacylglycerol to PG. It requires a divalent metal cation cofactor.

## Reactions
1. NADH + Dihydroxyacetone phosphate + Hydrogen Ion => NAD + Glycerol 3-phosphate; catalyst: Glycerol-3-phosphate dehydrogenase [NAD(+)], cytoplasmic (Gpd1)
2. Linoleoyl-CoA + Glycerol 3-phosphate => Coenzyme A + LPA(18:2(9Z,12Z)/0:0); catalyst: Glycerol-3-phosphate acyltransferase 1, mitochondrial (Gpam)
3. Docosahexaenoyl-CoA + LPA(18:2(9Z,12Z)/0:0) => Coenzyme A + PA(18:2(9Z,12Z)/22:6(4Z,7Z,10Z,13Z,16Z,19Z)); catalyst: 1-acyl-sn-glycerol-3-phosphate acyltransferase epsilon (Agpat5)
4. Transport: PA(18:2(9Z,12Z)/22:6(4Z,7Z,10Z,13Z,16Z,19Z)) [Mitochondrial Outer Membrane] => PA(18:2(9Z,12Z)/22:6(4Z,7Z,10Z,13Z,16Z,19Z)) [Mitochondrial Inner Membrane]
5. Cytidine triphosphate + PA(18:2(9Z,12Z)/22:6(4Z,7Z,10Z,13Z,16Z,19Z)) => CDP-DG(18:2(9Z,12Z)/22:6(4Z,7Z,10Z,13Z,16Z,19Z)) + Pyrophosphate; catalyst: Phosphatidate cytidylyltransferase 2 (Cds2); EC 2.7.7.41
6. CDP-DG(18:2(9Z,12Z)/22:6(4Z,7Z,10Z,13Z,16Z,19Z)) + Glycerol 3-phosphate => Cytidine monophosphate + PGP(18:2(9Z,12Z)/22:6(4Z,7Z,10Z,13Z,16Z,19Z)); catalyst: CDP-diacylglycerol--glycerol-3-phosphate 3-phosphatidyltransferase, mitochondrial (Pgs1); EC 2.7.8.5
7. Water + PGP(18:2(9Z,12Z)/22:6(4Z,7Z,10Z,13Z,16Z,19Z)) => PG(18:2(9Z,12Z)/22:6(4Z,7Z,10Z,13Z,16Z,19Z)) + Phosphate; catalyst: Phosphatidylglycerophosphatase and protein-tyrosine phosphatase 1 (Ptpmt1)
8. PG(18:2(9Z,12Z)/22:6(4Z,7Z,10Z,13Z,16Z,19Z)) + CDP-DG(22:5(4Z,7Z,10Z,13Z,16Z)/18:2(9Z,12Z)) => Cytidine monophosphate + CL(18:2(9Z,12Z)/22:6(4Z,7Z,10Z,13Z,16Z,19Z)/22:5(4Z,7Z,10Z,13Z,16Z)/18:2(9Z,12Z)); catalyst: Cardiolipin synthase (CMP-forming) (Crls1)

## Linked pathways
Glycolysis via Dihydroxyacetone phosphate

## Proteins
Glycerol-3-phosphate acyltransferase 1, mitochondrial (Gpam, Q61586); Phosphatidylglycerophosphatase and protein-tyrosine phosphatase 1 (Ptpmt1, Q66GT5); CDP-diacylglycerol--glycerol-3-phosphate 3-phosphatidyltransferase, mitochondrial (Pgs1, Q8BHF7); Phosphatidate cytidylyltransferase 2 (Cds2, Q99L43); 1-acyl-sn-glycerol-3-phosphate acyltransferase epsilon (Agpat5, Q9D1E8); Cardiolipin synthase (CMP-forming) (Crls1, Q80ZM8); Glycerol-3-phosphate dehydrogenase [NAD(+)], cytoplasmic (Gpd1, P13707)

## Metabolites
CDP-DG(18:2(9Z,12Z)/22:6(4Z,7Z,10Z,13Z,16Z,19Z)); CDP-DG(22:5(4Z,7Z,10Z,13Z,16Z)/18:2(9Z,12Z)); CL(18:2(9Z,12Z)/22:6(4Z,7Z,10Z,13Z,16Z,19Z)/22:5(4Z,7Z,10Z,13Z,16Z)/18:2(9Z,12Z)); Coenzyme A; Cytidine monophosphate; Cytidine triphosphate; Dihydroxyacetone phosphate; Docosahexaenoyl-CoA; Glycerol 3-phosphate; Hydrogen Ion; LPA(18:2(9Z,12Z)/0:0); Linoleoyl-CoA; NAD; NADH; PA(18:2(9Z,12Z)/22:6(4Z,7Z,10Z,13Z,16Z,19Z)); PG(18:2(9Z,12Z)/22:6(4Z,7Z,10Z,13Z,16Z,19Z)); PGP(18:2(9Z,12Z)/22:6(4Z,7Z,10Z,13Z,16Z,19Z)); Phosphate; Pyrophosphate; Water